One subsystem of Model Exported from COBRA Toolbox (beggi9/ElAA4), a genome-scale metabolic model of an organism or community that the file does not name: 37 reactions and 36 genes.

reaction | equation | compartment | EC | gene rule | PMID
Adenylate kinase | ATP + AMP <-> 2 ADP | cytoplasm | 2.7.4.3 | COBRAProtein140 | -
Adentylate kinase (GTP) | GTP + AMP <-> ADP + GDP | cytoplasm | 2.7.4.10, 2.7.4.4 | COBRAProtein140 | -
Adentylate kinase (ITP) | ITP + AMP <-> ADP + IDP | cytoplasm | - | COBRAProtein140 | -
Ap4A synthetase | H+ + 2 ATP -> Diphosphate + P1,P4-Bis(5'-adenosyl) tetraphosphate | cytoplasm | 2.7.7 | COBRAProtein266 | -
Ap4A hydrolase | H2O + P1,P4-Bis(5'-adenosyl) tetraphosphate -> 2 H+ + 2 ADP | cytoplasm | 3.6.1.41 | COBRAProtein265 | -
Cytidylate kinase (CMP) | ATP + CMP <-> ADP + CDP | cytoplasm | 2.7.4.25, 2.7.4.14 | COBRAProtein463 | -
Nucleoside-diphosphate kinase (ATP:CDP) | ATP + CDP <-> ADP + CTP | cytoplasm | 2.7.4.6 | COBRAProtein973 or COBRAProtein140 | -
Ribonucleoside-diphosphate reductase (CDP) (glutaredoxin) | CDP + Glutaredoxin (reduced) -> H2O + Glutaredoxin (oxidized) + DCDP | cytoplasm | - | (COBRAProtein731 and COBRAProtein1157 and COBRAProtein1158) or (COBRAProtein732 and COBRAProtein1157 and COBRAProtein1158) or (COBRAProtein730 and COBRAProtein1157 and COBRAProtein1158) | -
Nucleoside-diphosphate kinase (ATP:dCDP) | ATP + DCDP <-> ADP + DCTP | cytoplasm | 2.7.4.6 | COBRAProtein140 or COBRAProtein973 | -
Guanylate kinase (GMP:ATP) | ATP + GMP <-> ADP + GDP | cytoplasm | 2.7.4.8 | COBRAProtein482 | -
Nucleoside-diphosphate kinase (ATP:GDP) | ATP + GDP <-> ADP + GTP | cytoplasm | 2.7.4.6 | COBRAProtein140 or COBRAProtein973 | -
Nucleoside-diphosphate kinase (ATP:UDP) | ATP + UDP <-> ADP + UTP | cytoplasm | 2.7.4.6 | COBRAProtein140 or COBRAProtein973 | -
Nicotinate-nucleotide adenylyltransferase | H+ + ATP + Nicotinate D-ribonucleotide <-> Diphosphate + Deamino-NAD+ | cytoplasm | 2.7.7.18, 2.7.7.1 | COBRAProtein977 | -
5'-nucleotidase (AMP) | H2O + AMP -> Phosphate + Adenosine | cytoplasm | 3.1.3.5 | COBRAProtein996 or COBRAProtein994 or COBRAProtein999 or COBRAProtein646 | -
Adenosine kinase | ATP + Adenosine -> H+ + ADP + AMP | cytoplasm | 2.7.1.74, 2.7.1.20 | COBRAProtein140 | -
Purine-nucleoside phosphorylase (Adenosine) | Phosphate + Adenosine <-> Adenine + Alpha-D-Ribose 1-phosphate | cytoplasm | 2.4.2.1 | COBRAProtein538 | -
Adenine phosphoribosyltransferase | 5-Phospho-alpha-D-ribose 1-diphosphate + Adenine -> Diphosphate + AMP | cytoplasm | 2.4.2.8, 2.4.2.7 | COBRAProtein157 | -
Nucleoside-triphosphatase (ITP) | H2O + ITP -> H+ + Phosphate + IDP | cytoplasm | 3.6.1.5 | COBRAProtein1000 or COBRAProtein1001 | -
Nucleoside-triphosphatase (GTP) | H2O + GTP -> H+ + Phosphate + GDP | cytoplasm | 3.6.1.5, 3.6.5.5, 3.6.1.15, 3.6.5.3, 3.6.5.1, 3.6.5.2, 3.6.5.6, 3.6.5.4 | COBRAProtein1000 or COBRAProtein1002 or COBRAProtein1005 or COBRAProtein1006 or COBRAProtein1004 or COBRAProtein1003 | -
Nucleoside triphosphate pyrophosphorylase (itp) | H2O + ITP -> H+ + Diphosphate + IMP | cytoplasm | 3.6.1.8, 3.6.1.-, 3.6.1.9 | COBRAProtein1008 | -
Ribonucleoside-diphosphate reductase (ADP) (glutaredoxin) | ADP + Glutaredoxin (reduced) -> H2O + Glutaredoxin (oxidized) + DADP | cytoplasm | - | (COBRAProtein732 and COBRAProtein1157 and COBRAProtein1158) or (COBRAProtein731 and COBRAProtein1157 and COBRAProtein1158) or (COBRAProtein730 and COBRAProtein1157 and COBRAProtein1158) | -
Deoxyadenylate kinase | ATP + DAMP <-> ADP + DADP | cytoplasm | 2.7.4.11, 2.7.4.13, 2.7.4.3 | COBRAProtein140 | -
Nucleoside-diphosphate kinase (ATP:dADP) | ATP + DADP <-> ADP + DATP | cytoplasm | 2.7.4.6 | COBRAProtein140 or COBRAProtein973 | -
Nucleoside triphosphate pyrophosphorylase (datp) | H2O + DATP -> H+ + Diphosphate + DAMP | cytoplasm | 3.6.1.19, 3.6.1.9 | COBRAProtein521 or COBRAProtein1007 | -
Ribonucleoside-diphosphate reductase (GDP) (glutaredoxin) | GDP + Glutaredoxin (reduced) -> H2O + Glutaredoxin (oxidized) + DGDP | cytoplasm | - | (COBRAProtein731 and COBRAProtein1157 and COBRAProtein1158) or (COBRAProtein730 and COBRAProtein1157 and COBRAProtein1158) or (COBRAProtein732 and COBRAProtein1157 and COBRAProtein1158) | -
Nucleoside-diphosphate kinase (ATP:dGDP) | ATP + DGDP <-> ADP + DGTP | cytoplasm | 2.7.4.6 | COBRAProtein140 or COBRAProtein973 | -
Ribonucleoside-diphosphate reductase (UDP) (glutaredoxin) | UDP + Glutaredoxin (reduced) -> H2O + Glutaredoxin (oxidized) + DUDP | cytoplasm | - | (COBRAProtein731 and COBRAProtein1157 and COBRAProtein1158) or (COBRAProtein732 and COBRAProtein1157 and COBRAProtein1158) or (COBRAProtein730 and COBRAProtein1157 and COBRAProtein1158) | -
Nucleoside-diphosphate kinase (ATP:dUDP) | ATP + DUDP <-> ADP + DUTP | cytoplasm | 2.7.4.6 | COBRAProtein140 or COBRAProtein973 | -
DUTP diphosphatase | H2O + DUTP -> H+ + Diphosphate + DUMP | cytoplasm | 3.6.1.-, 3.6.1.23, 3.6.1.9 | COBRAProtein540 or COBRAProtein541 | -
5'-nucleotidase (dUMP) | H2O + DUMP -> Phosphate + Deoxyuridine | cytoplasm | 3.1.3.5, 3.1.3.89 | COBRAProtein996 or COBRAProtein995 or COBRAProtein997 or COBRAProtein994 | -
Deoxyuridine kinase (ATP:Deoxyuridine) | ATP + Deoxyuridine -> H+ + ADP + DUMP | cytoplasm | 2.7.1.145, 2.7.1.21 | COBRAProtein537 | -
Thymidylate synthase | 5,10-Methylenetetrahydrofolate + DUMP -> DTMP + 7,8-Dihydrofolate | cytoplasm | 2.1.1.45 | COBRAProtein1250 | -
DTMP kinase | ATP + DTMP <-> ADP + DTDP | cytoplasm | 2.7.4.13, 2.7.4.12, 2.7.4.9 | COBRAProtein536 | -
Nucleoside-diphosphate kinase (ATP:dTDP) | ATP + DTDP <-> ADP + DTTP | cytoplasm | 2.7.4.6 | COBRAProtein140 or COBRAProtein973 | -
5'-nucleotidase (dTMP) | H2O + DTMP -> Phosphate + Thymidine | cytoplasm | 3.1.3.35, 3.1.3.89, 3.1.3.5 | COBRAProtein996 or COBRAProtein995 or COBRAProtein997 or COBRAProtein994 | -
Thymidine kinase (ATP:thymidine) | ATP + Thymidine -> H+ + ADP + DTMP | cytoplasm | 2.7.1.145, 2.7.1.21 | COBRAProtein537 | -
UMP kinase | ATP + UMP <-> ADP + UDP | cytoplasm | 2.7.4.4, 2.7.4.22, 2.7.4.14 | COBRAProtein463 or COBRAProtein1293 | -

Subsystem: Nucleotide Salvage Pathway